BPE_RA10 (Devlin-Moyer/macaw): crotonate fermentation (to acetate and cyclohexane carboxylate)
Organism: an organism or community that the file does not name
4 reactions and 6 genes.

- NAD+ + (S)-3-hydroxybutanoyl-CoA <=> acetoacetyl-CoA + NADH + H+ in the system. (S)-3-hydroxybutyryl-CoA dehydrogenase;hydroxybutyryl-coA dehydrogenase;(S)-3-hydroxybutanoyl-CoA dehydrogeanse (EC 1.1.1.35), encoded by BP0217.
- 2 acetyl-CoA <=> acetoacetyl-CoA + CoA in the system. acetyl-CoA acetyltransferase;acetyl-CoA C-acetyltransferase;acetoacetyl-CoA beta-ketothiolase;acetoacetyl-CoA thiolase (EC 2.3.1.9), encoded by BP0422 or BP0447 or BP2059.
- cyclohex-1-ene-1-carbonyl-CoA + ETF-Oxidized + H+ <=> cyclohex-1,5-diene-1-carbonyl-CoA + ETF-Reduced in the system. cyclohex-1-ene-1-carbonyl-CoA dehydrogenase (EC 1.3.8.10), encoded by BP0653.
- (S)-3-hydroxybutanoyl-CoA <=> crotonyl-CoA + H2O in the system. (S)-3-hydroxybutanoyl-CoA hydro-lyase (crotonoyl-CoA-forming);3-hydroxybutyryl-CoA dehydratase;crotonase;(S)-3-hydroxybutanoyl-CoA hydratase;crotonyl-CoA hydratase (EC 4.2.1.150), encoded by BP0417.

Genes: BP0217, BP0653, BP0422, BP0447, BP2059, BP0417